Galactose metabolism in Lactiplantibacillus plantarum WCFS1
Subsystem of Lactobacillus_plantarum_WCFS1_SEED_model (Waschina/gapseqEval), a genome-scale metabolic model of Lactiplantibacillus plantarum WCFS1. It holds 16 reactions and 22 genes.
The model file names no subsystems; reactions are grouped by the subsystem or pathway that their identifiers have in BiGG, VMH, KEGG or MetaCyc, so a group may be only a fragment of its pathway.

- UDP-glucose ⇌ UDP-galactose in the cytosol_0. UDPglucose 4-epimerase (EC 5.1.3.2), encoded by fig|220668.9.peg.1782 or fig|220668.9.peg.1018 or fig|220668.9.peg.596 or fig|220668.9.peg.2897.
- UDP-galactose ⇌ UDP-D-galacto-1,4-furanose in the cytosol_0. UDP-D-galactopyranose furanomutase (EC 5.4.99.9), encoded by fig|220668.9.peg.994 or fig|220668.9.peg.1033.
- UTP + D-Galactose 1-phosphate ⇌ PPi + UDP-galactose in the cytosol_0. UTP alpha D galactose 1 phosphate uridylyltransferase (EC 2.7.7.10), encoded by fig|220668.9.peg.2896 or fig|220668.9.peg.1522.
- 6-Phospho-D-galactose ⇌ D-Tagatose 6-phosphate in the cytosol_0. D-Galactose 6-phosphate ketol-isomerase (EC 5.3.1.26), encoded by fig|220668.9.peg.2964.
- UTP + D-Tagatose 6-phosphate ⇌ UDP + H+ + D-Tagatose 1,6-biphosphate in the cytosol_0. UTP:D-Tagatose 6-phosphate 1-phosphotransferase (EC 2.7.1.11), encoded by fig|220668.9.peg.857 or fig|220668.9.peg.1121.
- CTP + D-Tagatose 6-phosphate ⇌ H+ + CDP + D-Tagatose 1,6-biphosphate in the cytosol_0. CTP:D-Tagatose 6-phosphate 1-phosphotransferase (EC 2.7.1.11), encoded by fig|220668.9.peg.1121 or fig|220668.9.peg.857.
- ATP + D-Tagatose 6-phosphate ⇌ ADP + H+ + D-Tagatose 1,6-biphosphate in the cytosol_0. ATP:D-tagatose-6-phosphate 1-phosphotransferase (EC 2.7.1.11, 2.7.1.144, 2.7.1.56), encoded by (unknown gene and fig|220668.9.peg.1773) or fig|220668.9.peg.1599 or (fig|220668.9.peg.857 or fig|220668.9.peg.1121) or fig|220668.9.peg.2898.
- ITP + D-Tagatose 6-phosphate ⇌ H+ + IDP + D-Tagatose 1,6-biphosphate in the cytosol_0. ITP:D-Tagatose 6-phosphate 1-phosphotransferase (EC 2.7.1.11), encoded by fig|220668.9.peg.857 or fig|220668.9.peg.1121.
- NAD + Galactitol 1-phosphate ⇌ NADH + H+ + D-Tagatose 6-phosphate in the cytosol_0. Galactitol-1-phosphate:NAD oxidoreductase (EC 1.1.1.-, 1.1.1.251), encoded by fig|220668.9.peg.2956 or fig|220668.9.peg.2956.
- H2O + Stachyose → Galactose + Melitose in the cytosol_0. a-galactosidase (stachyose) (EC 3.2.1.22), encoded by fig|220668.9.peg.2901.
- H2O + Melibiose ⇌ D-Glucose + Galactose in the cytosol_0. melibiose galactohydrolase (EC 3.2.1.22), encoded by fig|220668.9.peg.2901.
- ATP + Galactose ⇌ ADP + H+ + D-Galactose 1-phosphate in the cytosol_0. ATP:D-galactose 1-phosphotransferase (EC 2.7.1.6), encoded by fig|220668.9.peg.2898.
- H2O + Melitose → Sucrose + Galactose in the cytosol_0. Raffinose galactohydrolase (EC 3.2.1.22), encoded by fig|220668.9.peg.2901.
- H2O + Sucrose → D-Glucose + D-Fructose in the cytosol_0. sucrose glucohydrolase (EC 3.2.1.10, 3.2.1.20, 3.2.1.48), encoded by (fig|220668.9.peg.156 or fig|220668.9.peg.3028 or fig|220668.9.peg.142 or fig|220668.9.peg.159) or fig|220668.9.peg.3031.
- 2-Dehydro-3-deoxy-D-galactonate 6-phosphate ⇌ Pyruvate + Glyceraldehyde3-phosphate in the cytosol_0. 2 dehydro 3 deoxy D galactonate 6 phosphate D glyceraldehyde 3 phosphate lyase pyruvate forming (EC 4.1.2.21, 4.1.2.55), encoded by fig|220668.9.peg.2755.
- H2O + Manninotriose → Galactose + Melibiose in the cytosol_0. rxn03838 (EC 3.2.1.22), encoded by fig|220668.9.peg.2901.